xanthohumol biosynthesis in Roseicyclus elongatus
Subsystem of Roseibacterium-elongatum (paromita98/RECONSTRUCTION-OF-GENOME-SCALE-METABOLIC-MODEL), a genome-scale metabolic model of Roseicyclus elongatus. It holds 6 reactions and 3 genes.

reaction | equation | compartment | EC | gene rule | PMID
rxn01182_c0: 4-Coumarate:CoA ligase (AMP-forming) | ATP + CoA + 4-Coumarate -> PPi + H+ + AMP + 4-Coumaroyl-CoA | cytosol | 6.2.1.12 | - | -
rxn01427_c0: Caffeate:CoA ligase (AMP-forming) | ATP + CoA + Caffeate -> PPi + H+ + AMP + Caffeoyl-CoA | cytosol | 6.2.1.12 | - | -
rxn01571_c0: Ferulate:CoA ligase (AMP-forming) | ATP + CoA + Ferulate -> PPi + H+ + AMP + Feruloyl-CoA | cytosol | 6.2.1.34 | NZ_CP004372_1_176562_175000 or NZ_CP004372_1_564909_566279 or NZ_CP004372_1_686528_685026 | -
rxn01590_c0: Sinapate:CoA ligase (AMP-forming) | ATP + CoA + Sinapate -> PPi + H+ + AMP + Sinapoyl-CoA | cytosol | 6.2.1.12 | - | -
rxn01613_c0: trans-Cinnamate:CoA ligase (AMP-forming) | ATP + CoA + (E)-Cinnamate -> PPi + H+ + AMP + Cinnamoyl-CoA | cytosol | 6.2.1.12 | - | -
rxn04437_c0: 4-coumarate:CoA ligase (AMP-forming) | ATP + CoA + 5-Hydroxyferulate -> PPi + AMP + 5-Hydroxyferuloyl-CoA | cytosol | 6.2.1.12 | - | -